1262966.0 (lanl/friendlyNets): Transport
Organism: Candidatus Apopatosoma intestinale
84 reactions and 43 genes.
The model file names no subsystems; reactions are grouped by the subsystem or pathway that their identifiers have in BiGG, VMH, KEGG or MetaCyc, so a group may be only a fragment of its pathway.

- L-methionine R-oxide [extracellular space] + H2O [cytosol] + ATP [cytosol] => L-methionine R-oxide [cytosol] + ADP [cytosol] + Phosphate [cytosol] + H+ [cytosol]. L-methionine R-oxide transport via ABC system, encoded by CCZ20298.1 and CCZ20296.1.
- Pb [cytosol] + H2O [cytosol] + ATP [cytosol] => Pb [extracellular space] + ADP [cytosol] + Phosphate [cytosol] + H+ [cytosol]. Lead (Pb+2) ABC transporter, encoded by CCZ20526.1 or CCZ20563.1 or CCZ21063.1 or CCZ20483.1.
- L-alanylglycine [extracellular space] + H2O [cytosol] + ATP [cytosol] => L-alanylglycine [cytosol] + ADP [cytosol] + Phosphate [cytosol] + H+ [cytosol]. oligopeptide-transporting ATPase (EC 3.6.3.23, 3.A.1.5.-), encoded by CCZ19627.1 or CCZ19629.1.
- ala-L-Thr-L [extracellular space] + H2O [cytosol] + ATP [cytosol] => ala-L-Thr-L [cytosol] + ADP [cytosol] + Phosphate [cytosol] + H+ [cytosol]. Dipeptide transport via ABC system (ala-thr) (EC 3.A.1.5.-), encoded by CCZ19627.1 or CCZ19629.1.
- PPi [cytosol] + H+ [cytosol] => PPi [extracellular space] + H+ [extracellular space]. phosphate ABC transporter permease protein, encoded by CCZ20674.1.
- ala-L-glu-L [extracellular space] + H2O [cytosol] + ATP [cytosol] => ala-L-glu-L [cytosol] + ADP [cytosol] + Phosphate [cytosol] + H+ [cytosol]. Dipeptide transport via ABC system (ala-glu) (EC 3.A.1.5.-), encoded by CCZ19627.1 or CCZ19629.1.
- Cd2+ [cytosol] + H2O [cytosol] + ATP [cytosol] => Cd2+ [extracellular space] + ADP [cytosol] + Phosphate [cytosol] + H+ [cytosol]. Cadmium-translocating P-type ATPase (EC 3.6.3.3, 3.6.3.46, 3.A.3.-.-), encoded by CCZ20526.1 or CCZ20563.1 or CCZ21063.1 or CCZ20483.1.
- Glycerol-3-phosphate [extracellular space] + H2O [cytosol] + ATP [cytosol] => ADP [cytosol] + Phosphate [cytosol] + H+ [cytosol] + Glycerol-3-phosphate [cytosol]. ATP phosphohydrolase (glycerol-3-phosphate-importing) (EC 3.6.3.20, 7.6.2.j), encoded by CCZ21143.1 or CCZ19609.1.
- L-Leucine [extracellular space] + H2O [cytosol] + ATP [cytosol] => L-Leucine [cytosol] + ADP [cytosol] + Phosphate [cytosol] + H+ [cytosol]. nonpolar-amino-acid-transporting ATPase (EC 3.6.3.22), encoded by CCZ20030.1 or CCZ20031.1 or CCZ20027.1 or CCZ20029.1 or CCZ20028.1.
- Cys-Gly [extracellular space] + H2O [cytosol] + ATP [cytosol] => Cys-Gly [cytosol] + ADP [cytosol] + Phosphate [cytosol] + H+ [cytosol]. oligopeptide-transporting ATPase (EC 3.6.3.23, 3.A.1.5.-), encoded by CCZ19627.1 or CCZ19629.1.
- K+ [extracellular space] + H+ [extracellular space] <=> K+ [cytosol] + H+ [cytosol]. potassium irreversible transport via proton symporter (EC 2.A.37.-.-), encoded by CCZ20499.1 or CCZ20498.1.
- Gly-Met [extracellular space] + H2O [cytosol] + ATP [cytosol] => Gly-Met [cytosol] + ADP [cytosol] + Phosphate [cytosol] + H+ [cytosol]. oligopeptide-transporting ATPase (EC 3.6.3.23, 3.A.1.5.-), encoded by CCZ19627.1 or CCZ19629.1.
- L-Methionine [extracellular space] + H2O [cytosol] + ATP [cytosol] => L-Methionine [cytosol] + ADP [cytosol] + Phosphate [cytosol] + H+ [cytosol]. nonpolar-amino-acid-transporting ATPase (EC 3.6.3.22), encoded by (CCZ20298.1 and CCZ20296.1) or CCZ20297.1.
- Zn2+ [extracellular space] + H2O [cytosol] + ATP [cytosol] => Zn2+ [cytosol] + ADP [cytosol] + Phosphate [cytosol] + H+ [cytosol]. zinc transport via ABC system (EC 3.A.1.15.-, 7.2.2.s), encoded by CCZ19858.1 or (CCZ19856.1 and CCZ19857.1).
- ala-L-asp-L [extracellular space] + H2O [cytosol] + ATP [cytosol] => ala-L-asp-L [cytosol] + ADP [cytosol] + Phosphate [cytosol] + H+ [cytosol]. oligopeptide-transporting ATPase (EC 3.6.3.23, 3.A.1.5.-), encoded by CCZ19627.1 or CCZ19629.1.
- Gly-Phe [extracellular space] + H2O [cytosol] + ATP [cytosol] => ADP [cytosol] + Phosphate [cytosol] + H+ [cytosol] + Gly-Phe [cytosol]. Gly-Phe ABC transporters (EC 3.A.1.5.-), encoded by CCZ19627.1 or CCZ19629.1.
- Spermidine [extracellular space] + H2O [cytosol] + ATP [cytosol] => Spermidine [cytosol] + ADP [cytosol] + Phosphate [cytosol] + H+ [cytosol]. spermidine transport via ABC system (EC 3.6.3.31), encoded by CCZ20312.1 or CCZ20314.1 or CCZ20311.1 or CCZ20313.1.
- D-Methionine [extracellular space] + H2O [cytosol] + ATP [cytosol] => D-Methionine [cytosol] + ADP [cytosol] + Phosphate [cytosol] + H+ [cytosol]. D-methionine transport via ABC system (EC 7.4.2.j), encoded by CCZ20298.1 and CCZ20296.1.
- Gly-Cys [extracellular space] + H2O [cytosol] + ATP [cytosol] => ADP [cytosol] + Phosphate [cytosol] + H+ [cytosol] + Gly-Cys [cytosol]. Gly-Cys ABC transporters (EC 3.A.1.5.-), encoded by CCZ19627.1 or CCZ19629.1 or CCZ19630.1 or CCZ19631.1.
- Putrescine [extracellular space] + H2O [cytosol] + ATP [cytosol] => Putrescine [cytosol] + ADP [cytosol] + Phosphate [cytosol] + H+ [cytosol]. putrescine transport via ABC system (EC 3.6.3.31), encoded by CCZ20312.1 or CCZ20314.1 or CCZ20311.1 or CCZ20313.1.
- Gly-Gln [extracellular space] + H2O [cytosol] + ATP [cytosol] => ADP [cytosol] + Phosphate [cytosol] + H+ [cytosol] + Gly-Gln [cytosol]. oligopeptide-transporting ATPase (EC 3.6.3.23, 3.A.1.5.-), encoded by CCZ19627.1 or CCZ19629.1.
- Riboflavin [extracellular space] + H+ [extracellular space] <=> H+ [cytosol] + Riboflavin [cytosol]. riboflavin transport in via proton symport, encoded by CCZ20054.1.
- Glycine [extracellular space] + Na+ [extracellular space] <=> Na+ [cytosol] + Glycine [cytosol]. glycine transport in via sodium symport (periplasm), encoded by CCZ20142.1.
- Fe2+ [cytosol] <=> Fe2+ [extracellular space]. iron (II) transport via diffusion (extracellular to periplasm), encoded by CCZ20223.1 or CCZ19730.1 or CCZ20598.1.
- Maltose [extracellular space] + H2O [cytosol] + ATP [cytosol] => ADP [cytosol] + Phosphate [cytosol] + H+ [cytosol] + Maltose [cytosol]. Maltose-ABC transport (EC 3.6.3.18, 3.6.3.19, 3.A.1.1.-), encoded by CCZ20734.1 or CCZ21161.1 or CCZ21142.1 or CCZ19607.1 or CCZ20735.1 or CCZ21162.1.
- Phosphate [cytosol] + H+ [cytosol] => Phosphate [extracellular space] + H+ [extracellular space]. Inorganic phosphate transporter (EC 2.A.20.-.-), encoded by CCZ20674.1.
- Formate [extracellular space] + H+ [extracellular space] <=> Formate [cytosol] + H+ [cytosol]. formate transport in via proton symport, encoded by CCZ20904.1.
- Gly-Tyr [extracellular space] + H2O [cytosol] + ATP [cytosol] => ADP [cytosol] + Phosphate [cytosol] + H+ [cytosol] + Gly-Tyr [cytosol]. Gly-Try ABC transporters (EC 3.A.1.5.-), encoded by CCZ19627.1 or CCZ19629.1.
- Nitrate [cytosol] + 2 H+ [cytosol] + Ubiquinol-8 [cytosol] => Nitrite [cytosol] + H2O [cytosol] + 2 H+ [extracellular space] + Ubiquinone-8 [cytosol]. Nitrate reductase (Ubiquinol-8) (periplasm) (EC 1.7.99.4), encoded by CCZ19821.1.
- Cytochrome-C-red [cytosol] + 3 H+ [extracellular space] + Nitrate [cytosol] <=> Cytochrome-C-ox [cytosol] + H2O [cytosol] + Nitrite [cytosol]. Nitrate reductase cytochrome-c type (2 protons translocated), encoded by CCZ19821.1.
- L-Methionine S-oxide [extracellular space] + H2O [cytosol] + ATP [cytosol] => ADP [cytosol] + Phosphate [cytosol] + H+ [cytosol] + L-Methionine S-oxide [cytosol]. L-methionine S-oxide transport via ABC system, encoded by CCZ20298.1 and CCZ20296.1.
- Hg2+ [cytosol] + H2O [cytosol] + ATP [cytosol] => Hg2+ [extracellular space] + ADP [cytosol] + Phosphate [cytosol] + H+ [cytosol]. Mercury (Hg+2) ABC transporter (periplasm), encoded by CCZ20526.1 or CCZ20563.1 or CCZ21063.1 or CCZ20483.1.
- Ala-Leu [extracellular space] + H2O [cytosol] + ATP [cytosol] => ADP [cytosol] + Phosphate [cytosol] + H+ [cytosol] + Ala-Leu [cytosol]. oligopeptide-transporting ATPase (EC 3.6.3.23, 3.A.1.5.-), encoded by CCZ19627.1 or CCZ19629.1.
- gly-asp-L [extracellular space] + H2O [cytosol] + ATP [cytosol] => ADP [cytosol] + Phosphate [cytosol] + H+ [cytosol] + gly-asp-L [cytosol]. oligopeptide-transporting ATPase (EC 3.6.3.23), encoded by CCZ19627.1 or CCZ19629.1.
- gly-pro-L [extracellular space] + H2O [cytosol] + ATP [cytosol] => ADP [cytosol] + Phosphate [cytosol] + H+ [cytosol] + gly-pro-L [cytosol]. Dipeptide transport via ABC system (gly-pro-L) (EC 3.A.1.5.-), encoded by CCZ19627.1 or CCZ19629.1.
- Gly-Leu [extracellular space] + H2O [cytosol] + ATP [cytosol] => ADP [cytosol] + Phosphate [cytosol] + H+ [cytosol] + Gly-Leu [cytosol]. Gly-Leu ABC transporters (EC 3.A.1.5.-), encoded by CCZ19627.1 or CCZ19629.1.
- L-Isoleucine [extracellular space] + H2O [cytosol] + ATP [cytosol] => L-Isoleucine [cytosol] + ADP [cytosol] + Phosphate [cytosol] + H+ [cytosol]. nonpolar-amino-acid-transporting ATPase (EC 3.6.3.22), encoded by CCZ20030.1 or CCZ20031.1 or CCZ20027.1 or CCZ20029.1 or CCZ20028.1.
- BIOT [extracellular space] + H2O [cytosol] + ATP [cytosol] => ADP [cytosol] + Phosphate [cytosol] + H+ [cytosol] + BIOT [cytosol]. Biotin ABC transporter, encoded by CCZ19853.1.
- gly-glu-L [extracellular space] + H2O [cytosol] + ATP [cytosol] => ADP [cytosol] + Phosphate [cytosol] + H+ [cytosol] + gly-glu-L [cytosol]. Dipeptide transport via ABC system (gly-glu), encoded by CCZ19627.1 or CCZ19629.1.
- Ala-Gln [extracellular space] + H2O [cytosol] + ATP [cytosol] => ADP [cytosol] + Phosphate [cytosol] + H+ [cytosol] + Ala-Gln [cytosol]. oligopeptide-transporting ATPase (EC 3.6.3.23, 3.A.1.5.-), encoded by CCZ19627.1 or CCZ19629.1.
- Uracil [extracellular space] + H+ [extracellular space] <=> H+ [cytosol] + Uracil [cytosol]. Uracil permease (EC 2.A.40.-.-), encoded by CCZ20157.1.
- met-L-ala-L [extracellular space] + H2O [cytosol] + ATP [cytosol] => ADP [cytosol] + Phosphate [cytosol] + H+ [cytosol] + met-L-ala-L [cytosol]. Dipeptide transport via ABC system (met-ala) (EC 3.A.1.5.-), encoded by CCZ19627.1 or CCZ19629.1.
- L-Valine [extracellular space] + H2O [cytosol] + ATP [cytosol] => L-Valine [cytosol] + ADP [cytosol] + Phosphate [cytosol] + H+ [cytosol]. nonpolar-amino-acid-transporting ATPase (EC 3.6.3.22), encoded by CCZ20030.1 or CCZ20031.1 or CCZ20027.1 or CCZ20029.1 or CCZ20028.1.
- gly-asn-L [extracellular space] + H2O [cytosol] + ATP [cytosol] => gly-asn-L [cytosol] + ADP [cytosol] + Phosphate [cytosol] + H+ [cytosol]. Dipeptide transport via ABC system (gly-asn) (EC 3.A.1.5.-), encoded by CCZ19627.1 or CCZ19629.1.
- Ala-His [extracellular space] + H2O [cytosol] + ATP [cytosol] => ADP [cytosol] + Phosphate [cytosol] + H+ [cytosol] + Ala-His [cytosol]. oligopeptide-transporting ATPase (EC 3.6.3.23, 3.A.1.5.-), encoded by CCZ19627.1 or CCZ19629.1.
- H2O [cytosol] => H2O [extracellular space]. H2Ot5, no gene assigned.
- Mg [extracellular space] + H2O [cytosol] + ATP [cytosol] => Mg [cytosol] + ADP [cytosol] + Phosphate [cytosol] + H+ [cytosol]. Mg2+-importing ATPase (EC 3.6.3.2, 7.2.2.m), no gene assigned.
- fe3 [extracellular space] + H2O [cytosol] + ATP [cytosol] => fe3 [cytosol] + ADP [cytosol] + Phosphate [cytosol] + H+ [cytosol]. ATP phosphohydrolase (ferric-ion-transporting) (EC 3.6.3.30, 7.2.2.e), no gene assigned.
- O2 [extracellular space] <=> O2 [cytosol]. O2 transport via diffusion, no gene assigned.
- CO2 [extracellular space] <=> CO2 [cytosol]. CO2 transporter via diffusion, no gene assigned.
- H+ [extracellular space] + Adenosine [extracellular space] => H+ [cytosol] + Adenosine [cytosol]. ADNt2r, no gene assigned.
- H+ [extracellular space] + 4-Hydroxybenzoate [extracellular space] => 4-Hydroxybenzoate [cytosol] + H+ [cytosol]. 4-Hydroxybenzoate transport via proton symport, no gene assigned.
- CoA [extracellular space] => CoA [cytosol]. CoA transporter, no gene assigned.
- Ca2+ [extracellular space] + H+ [cytosol] => Ca2+ [cytosol] + H+ [extracellular space]. calcium transport in/out via proton antiporter (EC 2.A.19.-.-), no gene assigned.
- GTP [extracellular space] => GTP [cytosol]. GTP transport via diffusion (extracellular to periplasm), no gene assigned.
- 7-8-Diaminononanoate [cytosol] + H+ [cytosol] => H+ [extracellular space] + 7-8-Diaminononanoate [extracellular space]. Transport of 7,8-diaminononanoate, extracellular, no gene assigned.
- S-Adenosyl-L-methionine [extracellular space] + H+ [extracellular space] => S-Adenosyl-L-methionine [cytosol] + H+ [cytosol]. S-adenosylmethionine permease SAM3, no gene assigned.
- H2O [cytosol] + ATP [cytosol] + Choline sulfate [extracellular space] => Choline sulfate [cytosol] + ADP [cytosol] + Phosphate [cytosol] + H+ [cytosol]. Choline ABC transport, no gene assigned.
- dGTP [extracellular space] => dGTP [cytosol]. Dinucleoside transport (dGTP), no gene assigned.
- L-Arginine [extracellular space] + H+ [extracellular space] => L-Arginine [cytosol] + H+ [cytosol]. ARGt2, no gene assigned.
- H2O [cytosol] + ATP [cytosol] + Heme [extracellular space] => ADP [cytosol] + Phosphate [cytosol] + Heme [cytosol] + H+ [cytosol]. Heme transport via ABC system, no gene assigned.
- H+ [extracellular space] + Thiamin [extracellular space] => Thiamin [cytosol] + H+ [cytosol]. Thiamine transporter, no gene assigned.
- L-Lysine [extracellular space] + H+ [extracellular space] => L-Lysine [cytosol] + H+ [cytosol]. L-lysine transport in via proton symport (periplasm), no gene assigned.
- H+ [extracellular space] + Chorismate [extracellular space] => H+ [cytosol] + Chorismate [cytosol]. chorismate transport in/out via proton symport, no gene assigned.
- L-Tryptophan [extracellular space] + H+ [extracellular space] => L-Tryptophan [cytosol] + H+ [cytosol]. L-tryptophan transport in via proton symport (EC 2.A.3.1.-), no gene assigned.
- NADP [extracellular space] => NADP [cytosol]. NADP transporter, no gene assigned.
- H+ [extracellular space] + BET [extracellular space] => H+ [cytosol] + BET [cytosol]. Glycine betaine transport via proton symport, reversible (EC 2.A.1.6.-), no gene assigned.
- Mn2+ [extracellular space] + H+ [extracellular space] => Mn2+ [cytosol] + H+ [cytosol]. manganese transport in via proton symport (EC 2.A.55.-.-), no gene assigned.
- Co2+ [extracellular space] => Co2+ [cytosol]. cobalt (Co+2) transport via diffusion (extracellular to periplasm), no gene assigned.
- H+ [extracellular space] + 8-Amino-7-oxononanoate [extracellular space] => H+ [cytosol] + 8-Amino-7-oxononanoate [cytosol]. Transport of 8-amino-7-oxononanoate, extracellular, no gene assigned.
- dATP [extracellular space] => dATP [cytosol]. Dinucleoside transport (dATP), no gene assigned.
- Thymidine [extracellular space] + Na+ [extracellular space] => Thymidine [cytosol] + Na+ [cytosol]. thymidine transport in via sodium symport, no gene assigned.
- H+ [extracellular space] + Folate [extracellular space] => H+ [cytosol] + Folate [cytosol]. folate transport via proton simport, no gene assigned.
- 1,2-Diacyl-sn-glycerol dioctadecanoyl [extracellular space] => 1,2-Diacyl-sn-glycerol dioctadecanoyl [cytosol]. 1,2 diacylglycerol transport via flipping (periplasm to cytoplasm, n-C18:0), no gene assigned.
- H2O [cytosol] + ATP [cytosol] + GSH [extracellular space] => ADP [cytosol] + Phosphate [cytosol] + GSH [cytosol] + H+ [cytosol]. Reduced glutathione via ABC system (periplasm) (EC 7.4.2.i), no gene assigned.
- H+ [cytosol] + 2 Cl- [extracellular space] => H+ [extracellular space] + 2 Cl- [cytosol]. Chloride/proton antiport, no gene assigned.
- L-Glutamine [cytosol] + H+ [extracellular space] => L-Glutamine [extracellular space] + H+ [cytosol]. L-glutamine transport in via proton antiport (vacuolar), no gene assigned.
- 2 H+ [cytosol] + Mg [extracellular space] => 2 H+ [extracellular space] + Mg [cytosol]. magnesium (Mg+2) transport in/out via proton antiport (periplasm), no gene assigned.
- H+ [cytosol] + fe3 [extracellular space] => H+ [extracellular space] + fe3 [cytosol]. TRANS-RXNBWI-115525, no gene assigned.
- Succinate [extracellular space] + 2 H+ [extracellular space] => Succinate [cytosol] + 2 H+ [cytosol]. succinate transport via proton symport (2 H), no gene assigned.
- Cu2+ [extracellular space] + H2O [cytosol] + ATP [cytosol] => Cu2+ [cytosol] + ADP [cytosol] + Phosphate [cytosol] + H+ [cytosol]. Copper transport via ABC system, encoded by CCZ20526.1 or CCZ20563.1 or CCZ21063.1 or CCZ20483.1.
- H2O [cytosol] + ATP [cytosol] + Cu2+ [cytosol] => ADP [cytosol] + Phosphate [cytosol] + Cu2+ [extracellular space] + H+ [cytosol]. Copper-transporting ATPase (EC 3.6.3.-, 3.6.3.4, 3.A.3.-.-), encoded by CCZ20526.1 or CCZ20563.1 or CCZ21063.1 or CCZ20483.1.
- cytochrome-aa-red [cytosol] + 0.5 O2 [cytosol] + 4 H+ [cytosol] => cytochrome-aa-ox [cytosol] + H2O [cytosol] + 2 H+ [extracellular space]. cytochrome-aa oxidase (2 protons translocated), no gene assigned.
- Menaquinol 8 [cytosol] + cytochrome-aa-ox [cytosol] => 2 H+ [extracellular space] + Menaquinone 8 [cytosol] + cytochrome-aa-red [cytosol]. cytochrome-aa reductase (menaquinol: 2 protons), no gene assigned.

Genes: CCZ20298.1, CCZ20296.1, CCZ20526.1, CCZ20563.1, CCZ21063.1, CCZ20483.1, CCZ19627.1, CCZ19629.1, CCZ20674.1, CCZ21143.1, CCZ19609.1, CCZ20030.1, CCZ20031.1, CCZ20027.1, CCZ20029.1, CCZ20028.1, CCZ20499.1, CCZ20498.1, CCZ20297.1, CCZ19858.1, CCZ19856.1, CCZ19857.1, CCZ20312.1, CCZ20314.1, CCZ20311.1, CCZ20313.1, CCZ19630.1, CCZ19631.1, CCZ20054.1, CCZ20142.1, CCZ20223.1, CCZ19730.1, CCZ20598.1, CCZ20734.1, CCZ21161.1, CCZ21142.1, CCZ19607.1, CCZ20735.1, CCZ21162.1, CCZ20904.1, CCZ19821.1, CCZ19853.1, CCZ20157.1